One subsystem of 1659.4 (emmamglass/PATHGENN), a genome-scale metabolic model of Actinomyces israelii: 13 reactions and 20 genes.
The model file names no subsystems; reactions are grouped by the subsystem or pathway that their identifiers have in BiGG, VMH, KEGG or MetaCyc, so a group may be only a fragment of its pathway.
Gene identifiers with a prefix, such as cceu:CBR64_09465, appear to be sequence matches in KEGG and can belong to other species.

1. D-Glucoside glucohydrolase, EC 3.2.1.21
   D-Glucoside + H2O <=> D-Glucose + ROH  (cytosol)
   Genes: cceu:CBR64_09465 or now:GBF35_11770 or noa:BKM31_32915 or air:NCTC12972_02077 or tez:BKM78_05410

2. Cellobiose Glucohydrolase, EC 3.2.1.21
   CELB + H2O <=> 2 beta-D-Glucose  (cytosol)
   Genes: cceu:CBR64_09465 or now:GBF35_11770 or noa:BKM31_32915 or air:NCTC12972_02077 or tez:BKM78_05410

3. 1,4-alpha-D-Glucan:orthophosphate alpha-D-glucosyltransferase, EC 2.4.1.1
   Glucose-1-phosphate + Amylose <=> Starch + Phosphate  (cytosol)
   Genes: actc:CHIBA101_0107 or air:NCTC12972_01235 or air:NCTC12972_01825 or saci:Sinac_6566 or air:NCTC12972_01317

4. Adenosine Diphosphate Glucose Pyrophosphorylase, EC 2.7.7.27
   ATP + Glucose-1-phosphate => ADPglucose + PPi  (cytosol)
   Genes: air:NCTC12972_00996

5. ADP-glucose: D-glucose 1-alpha-D-glucosyltransferase, EC 2.4.1.245
   ADPglucose + ALPHA-D-GLUCOSE <=> TRHL + ADP  (cytosol)
   Genes: air:NCTC12972_01655

6. rxn11965, EC 2.7.1.69
   TRHL + Protein N-pros-phosphohistidine <=> Trehalose 6-phosphate + Protein histidine  (cytosol)
   Genes: air:NCTC12972_01234

7. R06212, EC 2.7.1.69
   Sucrose + Protein N-pros-phosphohistidine <=> 6-Phosphosucrose + Protein histidine  (cytosol)
   Genes: rdn:HMPREF0733_10339 or air:NCTC12972_00847

8. Beta-Fructofuranosidase, EC 3.2.1.26
   H2O + 6-Phosphosucrose <=> D-glucose-6-phosphate + D-Fructose  (cytosol)
   Genes: asg:FB03_00225 or air:NCTC12972_00848

9. Protein-N(pai)-phosphohistidine:sugar N(pai)-phosphotransferase, EC 2.7.1.69
   Maltose + Protein N-pros-phosphohistidine <=> maltose-6-phosphate + Protein histidine  (cytosol)
   Genes: air:NCTC12972_01234

10. UDP glucuronic epimerase, EC 5.1.3.6
   UDPglucuronate <=> UDPgalacturonate  (cytosol)
   Genes: deo:CAY53_10930

11. ATP:alpha-maltose 1-phosphotransferase, EC 2.7.1.175
   ATP + Maltose <=> 4-O-alpha-D-glucopyranosyl-1-O-phosphonato-alpha-D-glucopyranose + ADP + H+  (cytosol)
   Genes: air:NCTC12972_01299

12. R06088, EC 3.2.1.20, 3.2.1.26, 3.2.1.48
   H2O + Sucrose <=> ALPHA-D-GLUCOSE + FRUCTOSE  (cytosol)
   Genes: asg:FB03_00225 or air:NCTC12972_00848

13. Hexokinase, EC 2.7.1.1, 2.7.1.4
   FRUCTOSE + ATP <=> ADP + H+ + 6-O-phosphonato-beta-D-fructofuranose  (cytosol)
   Genes: air:NCTC12972_00063

Subsystem: Starch and sucrose metabolism